Membrane Metabolism in an organism or community that the file does not name
Subsystem of bin.3.permissive (franciscozorrilla/metaGEM), a genome-scale metabolic model of an organism or community that the file does not name. It holds 9 reactions.
The model file names no subsystems; reactions are grouped by the subsystem or pathway that their identifiers have in BiGG, VMH, KEGG or MetaCyc, so a group may be only a fragment of its pathway.

reaction | equation | compartment | EC | gene rule | PMID
FASm220 | 3 H+ + (S)-Methylmalonyl-CoA + 2 NADPH + Arachidic acid -> CO2 + CoA + H2O + 2 NADP+ + Methyl behenic acid | cytosol | - | - | -
FASm240 | 3 H+ + (S)-Methylmalonyl-CoA + 2 NADPH + Methyl behenic acid -> CO2 + CoA + H2O + 2 NADP+ + Dimethyl lignoceric acid | cytosol | - | - | -
FASm260 | 3 H+ + (S)-Methylmalonyl-CoA + 2 NADPH + Dimethyl lignoceric acid -> CO2 + CoA + H2O + 2 NADP+ + Tri-methyl hexacosanoate | cytosol | - | - | -
FASm280 | 3 H+ + (S)-Methylmalonyl-CoA + 2 NADPH + Tri-methyl hexacosanoate -> CO2 + CoA + H2O + 2 NADP+ + Tetra-methyl octacosanoate | cytosol | - | - | -
PDIMAS | 2 H+ + 2 Tetra-methyl octacosanoate + Phthiocerol A -> 2 H2O + Phthiocerol dimycocerosate A (Mtb) | cytosol | - | - | -
PREPTHS | 14 H+ + 2 Malonyl-CoA + 2 (S)-Methylmalonyl-CoA + 10 NADPH + Eicosanoyl-ACP (n-C20:0) -> 2 CO2 + 4 CoA + 5 H2O + 10 NADP+ + Phthiocerol precursor bound ACP | cytosol | - | - | -
PREPHACPH | H2O + Phthiocerol precursor bound ACP -> Acyl carrier protein + H+ + Phthiocerol precursor | cytosol | - | - | -
PHTHDLS | H+ + Phthiocerol precursor -> CO2 + Phthiodolone | cytosol | - | - | -
PHTHS | S-Adenosyl-L-methionine + NADPH + Phthiodolone -> S-Adenosyl-L-homocysteine + NADP+ + Phthiocerol A | cytosol | - | - | -